One subsystem of 2702.441 (emmamglass/bacterialvaginosis_interactions), a genome-scale metabolic model of Gardnerella vaginalis: 3 reactions and 6 genes.
The model file names no subsystems; reactions are grouped by the subsystem or pathway that their identifiers have in BiGG, VMH, KEGG or MetaCyc, so a group may be only a fragment of its pathway.
Identifiers like sgo:SGO_0459 are KEGG genes, often of other species, which seem to stand in for this genome's matching genes.

reaction | equation | compartment | EC | gene rule | PMID
N-Succinyl-LL-2,6-diaminoheptanedioate amidohydrolase | N-Succinyl-L-2,6-diaminopimelate + H2O <-> LL-2,6-Diaminopimelate + Succinate | cytosol | 3.5.1.18 | sgo:SGO_0459 | -
Udp-N-Acetylmuramoyl-L-Alanyl-D-Glutamate:(L)-Meso-2,6-Diaminoheptanedioate Gamma-Ligase (Adp-Forming) | meso-2,6-Diaminopimelate + ATP + UDP-N-acetylmuramoyl-L-alanyl-D-glutamate -> UDP-N-acetylmuramoyl-L-alanyl-D-gamma-glutamyl-meso-2-6-diaminopimelate + ADP + Phosphate + H+ | cytosol | 6.3.2.13 | sanw:G7063_06460 or bad:BAD_1085 or smur:BWP33_05770 | -
UDP-N-acetylmuramoyl-L-alanyl-D-glutamyl-meso-2,6-diaminopimeloyl-D-alanyl-D-alanine synthetase | Ala-Ala + UDP-N-acetylmuramoyl-L-alanyl-D-gamma-glutamyl-meso-2-6-diaminopimelate + ATP <-> UDP-N-acetylmuramoyl-L-alanyl-D-glutamyl-6-carboxy-L-lysyl-D-alanyl- D-alanine + ADP + Phosphate + H+ | cytosol | 6.3.2.10, 6.3.2.15 | slac:SKTS_14590 or gvh:HMPREF9231_1087 | -

Genes: sgo:SGO_0459, slac:SKTS_14590, gvh:HMPREF9231_1087, sanw:G7063_06460, bad:BAD_1085, smur:BWP33_05770

Subsystem: Lysine biosynthesis